Bacterial secretion system - Cobetia sp. cqz5-12
KEGG pathway cobc03070
Organism: Cobetia sp. cqz5-12 (Prokaryotes > Bacteria > other Gammaproteobacteria > Cobetia)
Genes are placed on KEGG's reference pathway by orthology. The organism may not use every step.
Only part of this genome's gene assignments is listed here.
Class: Environmental Information Processing > Membrane transport

Gram-negative bacteria secrete a wide range of proteins whose functions include biogenesis of organelles, such as pilli and flagella, nutrient acquisition, virulence, and efflux of drugs and other toxins. Six distinct secretion systems have been shown to mediate protein export through the inner and outer membranes of Gram-negative bacteria. These pathways are highly conserved throughout the Gram-negative bacterial species. In Gram-positive bacteria, secreted proteins are commonly translocated across the single membrane by the Sec pathway or the two-arginine (Tat) pathway.

Genes:
- secA (F8A90_03665): (GenBank) preprotein translocase subunit SecA [K03070; EC 7.4.2.8]
- secB (F8A90_00180): preprotein translocase subunit SecB [K03071]
- secE (F8A90_16790): preprotein translocase subunit SecE [K03073]
- secF (F8A90_14580): preprotein translocase subunit SecF [K03074]
- secG (F8A90_00725): preprotein translocase subunit SecG [K03075]
- secY (F8A90_16625): preprotein translocase subunit SecY [K03076]
- F8A90_16060: signal recognition particle protein [K03106; EC 3.6.5.4]
- ftsY (F8A90_15900): fused signal recognition particle receptor [K03110]
- tatA (F8A90_15565): sec-independent protein translocase protein TatA [K03116]
- tatB (F8A90_15570): sec-independent protein translocase protein TatB [K03117]
- tatC (F8A90_15575): sec-independent protein translocase protein TatC [K03118]
- yajC (F8A90_14570): preprotein translocase subunit YajC [K03210]
- yidC (F8A90_17495): YidC/Oxa1 family membrane protein insertase [K03217]
- tssI (F8A90_06775): type VI secretion system secreted protein VgrG [K11904]
- tssI (F8A90_06885): type VI secretion system secreted protein VgrG [K11904]
- tssJ (F8A90_06840): type VI secretion system protein VasD [K11906]
- tssH (F8A90_06835): type VI secretion system protein VasG [K11907]
- F8A90_13180: TolC family outer membrane protein [K12340]
